Methionine Metabolism in Pantoea dispersa
Subsystem of Pantoea.dispersa_25_model (LanCong07/maize), a genome-scale metabolic model of Pantoea dispersa. It holds 3 reactions and 1 gene.
The model file names no subsystems; reactions are grouped by the subsystem or pathway that their identifiers have in BiGG, VMH, KEGG or MetaCyc, so a group may be only a fragment of its pathway.

reaction | equation | compartment | EC | gene rule | PMID
Adenosylhomocysteinase | S-Adenosyl-L-homocysteine + H2O <=> Adenosine + L-Homocysteine | cytosol | 3.3.1.1 | - | -
Methionine synthase | 5-Methyltetrahydrofolate + L-Homocysteine => H+ + L-Methionine + 5,6,7,8-Tetrahydrofolate | cytosol | 2.1.1.13 | bin1_fa_6 | -
Methionine adenosyltransferase | ATP + H2O + L-Methionine => S-Adenosyl-L-methionine + Phosphate + Diphosphate | cytosol | 2.5.1.6 | - | -